Inorganic Ion Transport and Metabolism in an organism or community that the file does not name
Subsystem of NT5044 (franciscozorrilla/melanie_screen_GEMs), a genome-scale metabolic model of an organism or community that the file does not name. It holds 34 reactions and 23 genes.
The model file names no subsystems; reactions are grouped by the subsystem or pathway that their identifiers have in BiGG, VMH, KEGG or MetaCyc, so a group may be only a fragment of its pathway.

reaction | equation | compartment | EC | gene rule | PMID
CAt6pp: Calcium / sodium antiporter (1:1) | Calcium [cytosol] + Sodium [periplasm] ⇌ Sodium [cytosol] + Calcium [periplasm] | several | - | - | -
CLt3_2pp: Chloride transport out via proton antiport (2:1) (periplasm) | H+ [cytosol] + 2 Chloride [periplasm] → 2 Chloride [cytosol] + H+ [periplasm] | several | - | NC_017867_1_1033 | -
CU2abcpp: Copper (Cu+2) ABC transporter (periplasm) | ATP [cytosol] + Cu2+ [cytosol] + H2O [cytosol] → ADP [cytosol] + H+ [cytosol] + Phosphate [cytosol] + Cu2+ [periplasm] | several | 3.6.3.4 | NC_017867_1_92 | -
FE2abcpp: Iron (II) transport via ABC system (periplasm) | ATP [cytosol] + H2O [cytosol] + Fe2+ [periplasm] → ADP [cytosol] + Fe2+ [cytosol] + H+ [cytosol] + Phosphate [cytosol] | several | - | NC_017867_1_993 | -
FE2t2pp: Iron (II) transport in via proton symport (periplasm) | Fe2+ [periplasm] + H+ [periplasm] → Fe2+ [cytosol] + H+ [cytosol] | several | - | NC_017867_1_1348 | -
FEENTERabcpp: Fe-enterobactin transport via ABC system (periplasm) | ATP [cytosol] + H2O [cytosol] + Fe-enterobactin [periplasm] → ADP [cytosol] + Fe-enterobactin [cytosol] + H+ [cytosol] + Phosphate [cytosol] | several | 3.6.3.34 | - | -
FEENTERR2: Fe-enterobactin reduction (Fe(III)-unloading) | 2 Fe-enterobactin + Reduced FMN → 2 Enterochelin + 2 Fe2+ + FMN + 2 H+ | cytosol | - | - | -
FEENTERtex: Enterochelin transport (secretion periplasm) | Enterochelin [periplasm] + H+ [periplasm] → H+ [cytosol] + Enterochelin [extracellular space] | several | - | - | -
Kt2pp: Potassium transport in via proton symport (periplasm) | H+ [periplasm] + Potassium [periplasm] → H+ [cytosol] + Potassium [cytosol] | several | - | NC_017867_1_1477 or NC_017867_1_1549 | -
MG2uabcpp: Magnesium (Mg+2) ABC transporter (ubtake, periplasm) | ATP [cytosol] + H2O [cytosol] + Magnesium [periplasm] → ADP [cytosol] + H+ [cytosol] + Magnesium [cytosol] + Phosphate [cytosol] | several | 3.6.3.2 | NC_017867_1_1091 | -
NAt3_2pp: Sodium proton antiporter (H:NA is 2) (periplasm) | Sodium [cytosol] + 2 H+ [periplasm] → 2 H+ [cytosol] + Sodium [periplasm] | several | - | NC_017867_1_1028 | -
NAt3pp: Sodium transport out via proton antiport (cytoplasm to periplasm) | Sodium [cytosol] + H+ [periplasm] → H+ [cytosol] + Sodium [periplasm] | several | - | NC_017867_1_437 | -
NH4tpp: Ammonia reversible transport (periplasm) | Ammonium [periplasm] ⇌ Ammonium [cytosol] | several | - | none (spontaneous) | -
NO3t7pp: Nitrate transport in via nitrite antiport (periplasm) | Nitrite [cytosol] + Nitrate [periplasm] → Nitrate [cytosol] + Nitrite [periplasm] | several | - | - | -
PIuabcpp: Phosphate transport via ABC system (uptake, periplasm) | ATP [cytosol] + H2O [cytosol] + Phosphate [periplasm] → ADP [cytosol] + H+ [cytosol] + 2 Phosphate [cytosol] | several | 3.6.3.27 | NC_017867_1_331 or (NC_017867_1_330 and NC_017867_1_331) or (NC_017867_1_329 and NC_017867_1_330 and NC_017867_1_331) | -
SALCHS4FEabcpp: Salmochelin S4 Fe III transport via ABC system periplasm | ATP [cytosol] + H2O [cytosol] + Salmochelin-S4-Fe-III [periplasm] → ADP [cytosol] + H+ [cytosol] + Phosphate [cytosol] + Salmochelin-S4-Fe-III [cytosol] | several | - | NC_017867_1_196 | -
SALCHS4FER2: Salmochelin S4 Fe III reduction Fe III unloading | Reduced FMN + 2 Salmochelin-S4-Fe-III → 2 Fe2+ + FMN + 2 H+ + 2 Salmochelin-S4 | cytosol | - | - | -
SALCHS4tex: Salmochelin S4 transport secretion periplasm | H+ [periplasm] + Salmochelin-S4 [periplasm] → H+ [cytosol] + Salmochelin-S4 [extracellular space] | several | - | - | -
TSULabcpp: Thiosulfate transport via ABC system (periplasm) | ATP [cytosol] + H2O [cytosol] + Thiosulfate [periplasm] → ADP [cytosol] + H+ [cytosol] + Phosphate [cytosol] + Thiosulfate [cytosol] | several | 3.6.3.25 | NC_017867_1_682 or NC_017867_1_820 | -
CD2abcpp: Cadmium (Cd+2) ABC transporter (periplasm) | ATP [cytosol] + Cadmium [cytosol] + H2O [cytosol] → ADP [cytosol] + H+ [cytosol] + Phosphate [cytosol] + Cadmium [periplasm] | several | 3.6.3.46 | NC_017867_1_92 | -
CD2tpp: Cadmium (+2) transport in via permease (no H+) | Cadmium [periplasm] → Cadmium [cytosol] | several | - | - | -
CD2t3pp: Cadmium (Cd+2) transport out via proton antiport (periplasm) | Cadmium [cytosol] + H+ [periplasm] → H+ [cytosol] + Cadmium [periplasm] | several | - | NC_017867_1_1171 | -
COBALT2abcpp: Cobalt (Co+2) ABC transporter (periplasm) | ATP [cytosol] + Co2+ [cytosol] + H2O [cytosol] → ADP [cytosol] + H+ [cytosol] + Phosphate [cytosol] + Co2+ [periplasm] | several | - | NC_017867_1_92 | -
Cobalt2abcppI: Cobalt II transport via ABC system periplasm I | ATP [cytosol] + H2O [cytosol] + Co2+ [periplasm] → ADP [cytosol] + Co2+ [cytosol] + H+ [cytosol] + Phosphate [cytosol] | several | - | - | -
COBALT2t3pp: Cobalt (Co+2) transport out via proton antiport (periplasm) | Co2+ [cytosol] + H+ [periplasm] → H+ [cytosol] + Co2+ [periplasm] | several | - | NC_017867_1_1171 | -
COBALT2tpp: Cobalt transport in via permease (no H+) | Co2+ [periplasm] → Co2+ [cytosol] | several | - | - | -
MN2t3pp: Manganese (Mn+2) transport out via proton antiport (periplasm) | Mn2+ [cytosol] + H+ [periplasm] → H+ [cytosol] + Mn2+ [periplasm] | several | - | NC_017867_1_1171 | -
MNabc_1: Manganese Mn2 transport via ABC system periplasm | ATP [cytosol] + H2O [cytosol] + Mn2+ [periplasm] → ADP [cytosol] + H+ [cytosol] + Mn2+ [cytosol] + Phosphate [cytosol] | several | 3.6.3.35 | NC_017867_1_948 or (NC_017867_1_847 and NC_017867_1_949) or (NC_017867_1_948 and NC_017867_1_949) | -
NI2abcpp: Nickle (Ni+2) ABC transporter (periplasm) | ATP [cytosol] + H2O [cytosol] + Nickel [cytosol] → ADP [cytosol] + H+ [cytosol] + Phosphate [cytosol] + Nickel [periplasm] | several | 3.6.3.24 | NC_017867_1_92 | -
NI2uabcpp: Nickel transport via ABC system (uptake, periplasm) | ATP [cytosol] + H2O [cytosol] + Nickel [periplasm] → ADP [cytosol] + H+ [cytosol] + Nickel [cytosol] + Phosphate [cytosol] | several | 3.6.3.24 | NC_017867_1_1091 or NC_017867_1_263 or NC_017867_1_534 or (NC_017867_1_534 and NC_017867_1_665) | -
NI2t3pp: Nickle (Ni+2) transport out via proton antiport (periplasm) | Nickel [cytosol] + H+ [periplasm] → H+ [cytosol] + Nickel [periplasm] | several | - | NC_017867_1_1171 | -
ZN2abcpp: Zinc (Zn+2) ABC transporter, efflux (periplasm) | ATP [cytosol] + H2O [cytosol] + Zinc [cytosol] → ADP [cytosol] + H+ [cytosol] + Phosphate [cytosol] + Zinc [periplasm] | several | 3.6.3.5 | NC_017867_1_92 | -
ZNabcpp: Zinc (Zn+2) transport via ABC system (periplasm) | ATP [cytosol] + H2O [cytosol] + Zinc [periplasm] → ADP [cytosol] + H+ [cytosol] + Phosphate [cytosol] + Zinc [cytosol] | several | 3.6.3.5 | NC_017867_1_263 or NC_017867_1_480 or NC_017867_1_948 or (NC_017867_1_263 and NC_017867_1_949) or (NC_017867_1_820 and NC_017867_1_949) or (NC_017867_1_847 and NC_017867_1_949) | -
ZN2t3pp: Zinc (Zn+2) transport out via proton antiport (periplasm) | Zinc [cytosol] + H+ [periplasm] → H+ [cytosol] + Zinc [periplasm] | several | - | NC_017867_1_1171 | -

Genes: NC_017867_1_92, NC_017867_1_1171, NC_017867_1_1033, NC_017867_1_993, NC_017867_1_1348, NC_017867_1_1477, NC_017867_1_1549, NC_017867_1_1091, NC_017867_1_948, NC_017867_1_847, NC_017867_1_949, NC_017867_1_1028, NC_017867_1_437, NC_017867_1_263, NC_017867_1_534, NC_017867_1_665, NC_017867_1_331, NC_017867_1_330, NC_017867_1_329, NC_017867_1_196, NC_017867_1_682, NC_017867_1_820, NC_017867_1_480